Pathway: Porphyrin metabolism - Candidatus Hodgkinia cicadicola Dsem
KEGG pathway hci00860
Organism: Candidatus Hodgkinia cicadicola Dsem (Prokaryotes > Bacteria > Alphaproteobacteria > Hodgkinia)
Projected from a reference pathway through KEGG orthologs, so not all of it need apply to this organism.
Only part of this genome's gene assignments is listed here.
Class: Metabolism > Metabolism of cofactors and vitamins

[Cobalamin biosynthesis, cobyrinate a,c-diamide => cobalamin (module M00122, partly present)]
Step 1: Cob(II)yrinate a,c diamide => Adenosyl cobyrinate a,c diamide. 2 ATP + 2 Cob(II)yrinate a,c diamide + [Reduced NADPH---hemoprotein reductase] <=> 2 Triphosphate + 2 Adenosyl cobyrinate a,c diamide + [Oxidized NADPH---hemoprotein reductase] (R12184, EC 2.5.1.17). Catalysed by cob(I)alamin adenosyltransferase: cobO (HCDSEM_004).
Step 2: Adenosyl cobyrinate a,c diamide => Adenosyl cobyrinate hexaamide. Adenosyl cobyrinate a,c diamide + 4 L-Glutamine + 4 ATP + 4 H2O <=> Adenosyl cobyrinate hexaamide + 4 L-Glutamate + 4 Orthophosphate + 4 ADP (R05225, EC 6.3.5.10). Catalysed by adenosylcobyric acid synthase: cobQ (HCDSEM_001).
Step 3: Adenosyl cobyrinate hexaamide => Adenosyl cobinamide. ATP + Adenosyl cobyrinate hexaamide + (R)-1-Aminopropan-2-ol <=> ADP + Orthophosphate + Adenosyl cobinamide (R07302, EC 6.3.1.10). Catalysed by adenosylcobinamide-phosphate synthase: cobD (HCDSEM_015).
Step 4: Adenosyl cobinamide => Adenosyl cobinamide phosphate. Adenosyl cobinamide + ATP <=> Adenosyl cobinamide phosphate + ADP (R05221, EC 2.7.1.156). Catalysed by adenosylcobinamide kinase / adenosylcobinamide-phosphate guanylyltransferase: cobP (HCDSEM_002). Alternatively: Adenosyl cobinamide + GTP <=> Adenosyl cobinamide phosphate + GDP (R06558, EC 2.7.1.156). Catalysed by adenosylcobinamide kinase / adenosylcobinamide-phosphate guanylyltransferase: cobP.
* Alternative to steps 3-4: Adenosyl cobyrinate hexaamide => Adenosyl cobinamide phosphate. Adenosyl cobyrinate hexaamide + D-1-Aminopropan-2-ol O-phosphate + ATP <=> Adenosyl cobinamide phosphate + ADP + Orthophosphate (R06529, EC 6.3.1.10). Catalysed by adenosylcobinamide-phosphate synthase: cobD.
Step 5: Adenosyl cobinamide phosphate => Adenosine-GDP-cobinamide. Adenosyl cobinamide phosphate + GTP <=> Adenosine-GDP-cobinamide + Diphosphate (R05222, EC 2.7.7.62). Catalysed by adenosylcobinamide kinase / adenosylcobinamide-phosphate guanylyltransferase: cobP.
Step 6: New starting compound: Dimethylbenzimidazole => N1-(5-Phospho-alpha-D-ribosyl)-5,6-dimethylbenzimidazole. Reaction R04148.
Step 7: N1-(5-Phospho-alpha-D-ribosyl)-5,6-dimethylbenzimidazole => alpha-Ribazole. Reaction R04594.
Step 8: Adenosine-GDP-cobinamide + alpha-Ribazole => Cobamide coenzyme. Cobamide coenzyme + GMP <=> Adenosine-GDP-cobinamide + alpha-Ribazole (R05223, EC 2.7.8.26). Catalysed by adenosylcobinamide-GDP ribazoletransferase: cobS (HCDSEM_176).

[Further reactions]
* Uroporphyrinogen III => Precorrin 2. 2 S-Adenosyl-L-methionine + Uroporphyrinogen III <=> 2 S-Adenosyl-L-homocysteine + Precorrin 2 (R03194, EC 2.1.1.107). Catalysed by uroporphyrin-III C-methyltransferase: cobA (HCDSEM_013).
* Sirohydrochlorin => Cobalt-sirohydrochlorin. Sirohydrochlorin + Cobalt ion <=> Cobalt-sirohydrochlorin + 2 H+ (R05807, EC 4.99.1.3). Catalysed by sirohydrochlorin cobaltochelatase: cbiX (HCDSEM_005).
* Cobalt-factor III => Cobalt-precorrin 4. S-Adenosyl-L-methionine + Cobalt-factor III + Reduced acceptor <=> S-Adenosyl-L-homocysteine + Cobalt-precorrin 4 + Acceptor (R11580, EC 2.1.1.272). Catalysed by precorrin-3B C17-methyltransferase / cobalt-factor III methyltransferase: cobJ (HCDSEM_009).
* Cobalt-precorrin 4 => Cobalt-precorrin 5A. Cobalt-precorrin 4 + S-Adenosyl-L-methionine <=> Cobalt-precorrin 5A + S-Adenosyl-L-homocysteine (R05810, EC 2.1.1.271). Catalysed by precorrin-4/cobalt-precorrin-4 C11-methyltransferase: cobM (HCDSEM_010).
* Cobalt-precorrin 8 <=> Cobyrinate (R05814, EC 5.4.99.60). Catalysed by precorrin-8X/cobalt-precorrin-8 methylmutase: cobH (HCDSEM_006).
* Precorrin 3B => Precorrin 4. S-Adenosyl-L-methionine + Precorrin 3B <=> S-Adenosyl-L-homocysteine + Precorrin 4 (R05180, EC 2.1.1.131). Catalysed by precorrin-3B C17-methyltransferase / cobalt-factor III methyltransferase: cobJ.
* Precorrin 4 => Precorrin 5. S-Adenosyl-L-methionine + Precorrin 4 <=> S-Adenosyl-L-homocysteine + Precorrin 5 (R05181, EC 2.1.1.133). Catalysed by precorrin-4/cobalt-precorrin-4 C11-methyltransferase: cobM.
* Precorrin 8X <=> Hydrogenobyrinate (R05177, EC 5.4.99.61). Catalysed by precorrin-8X/cobalt-precorrin-8 methylmutase: cobH.
* Hydrogenobyrinate a,c diamide => Cob(II)yrinate a,c diamide. Hydrogenobyrinate a,c diamide + Cobalt ion + ATP + H2O <=> Cob(II)yrinate a,c diamide + Orthophosphate + ADP + H+ (R05227, EC 6.6.1.2). Catalysed by cobaltochelatase CobN: cobN (HCDSEM_003).
* L-Glutamate => L-Glutamyl-tRNA(Glu). tRNA(Glu) + L-Glutamate + ATP <=> L-Glutamyl-tRNA(Glu) + Diphosphate + AMP (R05578, EC 6.1.1.17). Catalysed by glutamyl-tRNA synthetase: gltX (HCDSEM_050).
* Cob(I)yrinate a,c diamide => Adenosyl cobyrinate a,c diamide. Cob(I)yrinate a,c diamide + ATP <=> Adenosyl cobyrinate a,c diamide + Triphosphate (R05220, EC 2.5.1.17). Catalysed by cob(I)alamin adenosyltransferase: cobO.
* Cob(I)alamin => Cobamide coenzyme. ATP + Cob(I)alamin <=> Triphosphate + Cobamide coenzyme (R01492, EC 2.5.1.17). Catalysed by cob(I)alamin adenosyltransferase: cobO.
* Cobinamide => Adenosyl cobinamide. ATP + Cobinamide <=> Triphosphate + Adenosyl cobinamide (R07268, EC 2.5.1.17). Catalysed by cob(I)alamin adenosyltransferase: cobO.
